# Biosynthesis of nucleotide sugars - Sediminibacillus dalangtanensis
KEGG pathway sedd01250
Organism: Sediminibacillus dalangtanensis (Prokaryotes > Bacteria > Bacilli > Sediminibacillus)
Genes are placed on KEGG's reference pathway by orthology. The organism may not use every step.
Class: Pathway map

UDP-MurNAc biosynthesis, Fru-6P => UDP-MurNAc (module M00995, complete in this genome):
1) D-Fructose 6-phosphate => D-Glucosamine 6-phosphate. L-Glutamine + D-Fructose 6-phosphate <=> L-Glutamate + D-Glucosamine 6-phosphate (R00768, EC 2.6.1.16). Catalysed by glutamine---fructose-6-phosphate transaminase (isomerizing): glmS (ERJ70_00490).
2) D-Glucosamine 6-phosphate => alpha-D-Glucosamine 1-phosphate. alpha-D-Glucosamine 1-phosphate <=> D-Glucosamine 6-phosphate (R02060, EC 5.4.2.10). Catalysed by phosphoglucosamine mutase: ERJ70_00485.
3) alpha-D-Glucosamine 1-phosphate => N-Acetyl-alpha-D-glucosamine 1-phosphate. Acetyl-CoA + alpha-D-Glucosamine 1-phosphate <=> CoA + N-Acetyl-alpha-D-glucosamine 1-phosphate (R05332, EC 2.3.1.157). Catalysed by bifunctional UDP-N-acetylglucosamine pyrophosphorylase / glucosamine-1-phosphate N-acetyltransferase: glmU (ERJ70_19405).
4) N-Acetyl-alpha-D-glucosamine 1-phosphate => UDP-N-acetyl-alpha-D-glucosamine. UTP + N-Acetyl-alpha-D-glucosamine 1-phosphate <=> Diphosphate + UDP-N-acetyl-alpha-D-glucosamine (R00416, EC 2.7.7.23). Catalysed by bifunctional UDP-N-acetylglucosamine pyrophosphorylase / glucosamine-1-phosphate N-acetyltransferase: glmU.
5) UDP-N-acetyl-alpha-D-glucosamine => UDP-N-acetyl-3-(1-carboxyvinyl)-D-glucosamine. Phosphoenolpyruvate + UDP-N-acetyl-alpha-D-glucosamine <=> UDP-N-acetyl-3-(1-carboxyvinyl)-D-glucosamine + Orthophosphate (R00660, EC 2.5.1.7). Catalysed by UDP-N-acetylglucosamine 1-carboxyvinyltransferase: murA (ERJ70_17110), ERJ70_17275.
6) UDP-N-acetyl-3-(1-carboxyvinyl)-D-glucosamine => UDP-N-acetylmuramate. UDP-N-acetylmuramate + NAD+ <=> UDP-N-acetyl-3-(1-carboxyvinyl)-D-glucosamine + NADH + H+ (R03191, EC 1.3.1.98). Catalysed by UDP-N-acetylmuramate dehydrogenase: murB (ERJ70_01235). Alternatively: UDP-N-acetylmuramate + NADP+ <=> UDP-N-acetyl-3-(1-carboxyvinyl)-D-glucosamine + NADPH + H+ (R03192, EC 1.3.1.98). Catalysed by UDP-N-acetylmuramate dehydrogenase: murB.

UDP-Glc biosynthesis, Glc => UDP-Glc (module M00549, complete in this genome):
1) alpha-D-Glucose => alpha-D-Glucose 6-phosphate. ATP + alpha-D-Glucose <=> ADP + alpha-D-Glucose 6-phosphate (R01786, EC 2.7.1.2). Catalysed by glucokinase: ERJ70_11255, ERJ70_18855.
2) alpha-D-Glucose 6-phosphate => D-Glucose 1-phosphate. D-Glucose 1-phosphate <=> alpha-D-Glucose 6-phosphate (R00959, EC 5.4.2.2). Catalysed by phosphoglucomutase: ERJ70_17590.
3) D-Glucose 1-phosphate => UDP-glucose. UTP + D-Glucose 1-phosphate <=> Diphosphate + UDP-glucose (R00289, EC 2.7.7.9). Catalysed by UTP--glucose-1-phosphate uridylyltransferase: galU (ERJ70_02555).

UDP-Gal biosynthesis, Gal => UDP-Gal (module M00554, complete in this genome):
1) alpha-D-Galactose => alpha-D-Galactose 1-phosphate. ATP + alpha-D-Galactose <=> ADP + alpha-D-Galactose 1-phosphate (R01092, EC 2.7.1.6). Catalysed by galactokinase: ERJ70_17945.
2) alpha-D-Galactose 1-phosphate => UDP-alpha-D-galactose. UDP-glucose + alpha-D-Galactose 1-phosphate <=> D-Glucose 1-phosphate + UDP-alpha-D-galactose (R00955, EC 2.7.7.12). Catalysed by UDPglucose--hexose-1-phosphate uridylyltransferase: galT (ERJ70_17955).

UDP-ManNAcA biosynthesis, UDP-GlcNAc => UDP-ManNAcA (module M01014, complete in this genome):
1) UDP-N-acetyl-alpha-D-glucosamine <=> UDP-N-acetyl-D-mannosamine (R00420, EC 5.1.3.14). Catalysed by UDP-N-acetylglucosamine 2-epimerase (non-hydrolysing): ERJ70_16700, ERJ70_17175.
2) UDP-N-acetyl-D-mannosamine => UDP-N-acetyl-D-mannosaminouronate. UDP-N-acetyl-D-mannosamine + 2 NAD+ + H2O <=> UDP-N-acetyl-D-mannosaminouronate + 2 NADH + 2 H+ (R03317, EC 1.1.1.336). Catalysed by UDP-N-acetyl-D-mannosaminuronic acid dehydrogenase: ERJ70_16730.

UDP-GalNAcA biosynthesis, UDP-GlcNAc => UDP-GalNAcA (module M01036, partly present):
1) UDP-N-acetyl-alpha-D-glucosamine => UDP-N-acetyl-2-amino-2-deoxy-D-glucuronate. UDP-N-acetyl-alpha-D-glucosamine + 2 NAD+ + H2O <=> UDP-N-acetyl-2-amino-2-deoxy-D-glucuronate + 2 NADH + 2 H+ (R00421, EC 1.1.1.136). Catalysed by UDP-N-acetyl-D-glucosamine/UDP-N-acetyl-D-galactosamine dehydrogenase: ERJ70_04180.
2) UDP-N-acetyl-2-amino-2-deoxy-D-glucuronate <=> UDP-N-acetyl-D-galactosaminuronic acid. Reaction R08706. No gene is listed for this step.
3) From the substrate of step 1: UDP-N-acetyl-alpha-D-glucosamine <=> UDP-N-acetyl-D-galactosamine. Reaction R00418. No gene is listed for this step.
4) UDP-N-acetyl-D-galactosamine => UDP-N-acetyl-D-galactosaminuronic acid. UDP-N-acetyl-D-galactosamine + 2 NAD+ + H2O <=> UDP-N-acetyl-D-galactosaminuronic acid + 2 NADH + 2 H+ (R06894, EC 1.1.1.-). Catalysed by UDP-N-acetyl-D-glucosamine/UDP-N-acetyl-D-galactosamine dehydrogenase: ERJ70_04180.

Further reactions:
  UDP-N-acetyl-alpha-D-glucosamine => UDP-2-acetamido-2,6-dideoxy-beta-L-arabino-hexos-4-ulose. UDP-N-acetyl-alpha-D-glucosamine <=> UDP-2-acetamido-2,6-dideoxy-beta-L-arabino-hexos-4-ulose + H2O (R09697, EC 4.2.1.115). Catalysed by UDP-N-acetylglucosamine 4,6-dehydratase: pseB (ERJ70_14420).
  UDP-N-acetyl-2-amino-2-deoxy-D-glucuronate => UDP-2-acetamido-2-deoxy-alpha-D-ribo-hex-3-uluronate. UDP-N-acetyl-2-amino-2-deoxy-D-glucuronate + NAD+ <=> UDP-2-acetamido-2-deoxy-alpha-D-ribo-hex-3-uluronate + NADH + H+ (R10140, EC 1.1.1.335). Catalysed by UDP-N-acetyl-2-amino-2-deoxyglucuronate dehydrogenase: ERJ70_04170, ERJ70_06670.
  D-Fructose 6-phosphate <=> D-Mannose 6-phosphate. D-Mannose 6-phosphate <=> D-Fructose 6-phosphate (R00772, EC 5.3.1.8). Catalysed by mannose-6-phosphate isomerase: manA (ERJ70_18850).
  1,6-Anhydro-N-acetyl-beta-muramate => N-Acetylmuramic acid 6-phosphate. ATP + 1,6-Anhydro-N-acetyl-beta-muramate + H2O <=> ADP + N-Acetylmuramic acid 6-phosphate (R12755, EC 2.7.1.170). Catalysed by anhydro-N-acetylmuramic acid kinase: ERJ70_14625.
  UDP-glucose => UDP-glucuronate. UDP-glucose + H2O + 2 NAD+ <=> UDP-glucuronate + 2 NADH + 2 H+ (R00286, EC 1.1.1.22). Catalysed by UDPglucose 6-dehydrogenase: ERJ70_16980.
  UDP-glucose <=> UDP-alpha-D-galactose (R00291, EC 5.1.3.2). Catalysed by UDP-glucose 4-epimerase: galE (ERJ70_17950).
  alpha-D-Glucose 6-phosphate <=> D-Fructose 6-phosphate (R13199, EC 5.3.1.9). Catalysed by glucose-6-phosphate isomerase: ERJ70_13225.
  UDP-glucose => UDP-6-sulfoquinovose. UDP-glucose + Sulfite <=> UDP-6-sulfoquinovose + H2O (R05775, EC 3.13.1.1). Catalysed by UDP-sulfoquinovose synthase: ERJ70_09895.
  D-Fructose => D-Fructose 6-phosphate. ATP + D-Fructose <=> ADP + D-Fructose 6-phosphate (R00760, EC 2.7.1.4). Catalysed by fructokinase: ERJ70_05490.

Modules complete in this genome:
  UDP-Glc biosynthesis, Glc => UDP-Glc (M00549)
  UDP-Gal biosynthesis, Gal => UDP-Gal (M00554)
  UDP-GlcNAc biosynthesis, prokaryotes, Fru-6P => UDP-GlcNAc (M00909)
  UDP-MurNAc biosynthesis, Fru-6P => UDP-MurNAc (M00995)
  UDP-ManNAcA biosynthesis, UDP-GlcNAc => UDP-ManNAcA (M01014)
